D-Glutamine and D-glutamate metabolism in Calothrix sp. 336/3
Subsystem of KBase model GCF_000734895.2, a genome-scale metabolic model of Calothrix sp. 336/3. It holds 3 reactions and 3 genes.
The model file names no subsystems; reactions are grouped by the subsystem or pathway that their identifiers have in BiGG, VMH, KEGG or MetaCyc, so a group may be only a fragment of its pathway.

reaction | equation | compartment | EC | gene rule | PMID
UDP-N-acetylmuramate:L-alanine ligase (ADP-forming) | ATP + L-Alanine + UDP-MurNAc => ADP + Phosphate + H+ + UDP-N-acetylmuramoyl-L-alanine | cytosol | 6.3.2.8 | IJ00_RS23690 | -
UDP-N-acetylmuramoyl-L-alanine:D-glutamate ligase(ADP-forming) | ATP + D-Glutamate + UDP-N-acetylmuramoyl-L-alanine => ADP + Phosphate + H+ + UDP-N-acetylmuramoyl-L-alanyl-D-glutamate | cytosol | 6.3.2.9 | IJ00_RS22590 | -
glutamate racemase | L-Glutamate <=> D-Glutamate | cytosol | 5.1.1.3 | IJ00_RS17635 | -

Genes: IJ00_RS23690, IJ00_RS22590, IJ00_RS17635